One subsystem of Generated by homology with MetaCyc database (JunGeng/Microbiota-D3), a genome-scale metabolic model of Ruminococcus champanellensis 18P13 = JCM 17042: 3 reactions and 5 genes.

reaction | equation | compartment | EC | gene rule | PMID
acetyl-CoA carboxyltransferase;acetyl-CoA carboxylase;acetyl-CoA carboxytransferase;acetyl/propionyl-coa carboxylase alpha chain;Biotin carboxylase;acetyl CoA carboxytransferase | acetyl-CoA + a [BCCP dimer]-N6-carboxybiotinyl-L-lysine -> malonyl-CoA + a [BCCP dimer]-N6-biotinyl-L-lysine | system | 2.1.3.15 | RUM_RS11435 or accD or WP_041326314.1 | -
malonyl CoA-acyl carrier protein transacylase;[acyl-carrier-protein] S-malonyltransferase;[acp] S-malonyltransferase;malonyl-CoA:ACP transacylase;[acyl-carrier protein] S-malonyltransferase;malonyl CoA-acyl carrier protein transacylase, mitochondrial;malonyl-CoA:[acyl-carrier protein] S-malonyltransferase | Acyl carrier protein + malonyl-CoA -> CoA + Malonyl-acyl-carrierprotein- | system | 2.3.1.86, 2.3.1.85, 2.3.1.39 | RUM_RS11480 | -
acetoacyl-[acp] synthase;beta-ketoacyl-ACP synthase;beta-ketoacyl-[acp] synthase;beta-ketoacyl-[acyl-carrier-protein] synthase | acetyl-CoA + Malonyl-acyl-carrierprotein- + H+ -> Acetoacetyl-ACP + CO2 + CoA | system | 2.3.1.180 | RUM_RS11475 | -

Subsystem: fatty acid biosynthesis initiation I